B_producta (DriesClose/Validation-PaRMMoSaHN): 4-aminobutanoate degradation V
Organism: an organism or community that the file does not name
5 reactions and 5 genes.

- H2O + NAD + L-Glutamate ⇌ H+ + NH3 + NADH + 2-Oxoglutarate in the cytosol. L-Glutamate:NAD+ oxidoreductase (deaminating) (EC 1.4.1.3), encoded by OCPOBL_28520.
- NAD + 4-Hydroxybutanoate ⇌ H+ + NADH + 4-Oxobutanoate in the cytosol. 4-Hydroxybutanoate:NAD+ oxidoreductase (EC 1.1.1.61), encoded by OCPOBL_14770 or OCPOBL_18875.
- 4-Hydroxybutyryl-CoA → H2O + 3-Butenoyl-CoA in the cytosol. 4-hydroxybutanoyl-CoA hydro-lyase (EC 4.2.1.120), encoded by OCPOBL_18990.
- 4-Hydroxybutyryl-CoA → H2O + Crotonyl-CoA in the cytosol. 4-hydroxybutanoyl-CoA dehydratase (EC 4.2.1.120), encoded by OCPOBL_18990.
- 2 NADH + Crotonyl-CoA + 2 Oxidizedferredoxin → 2 NAD + Butyryl-CoA + 2 Reducedferredoxin in the cytosol. Butyryl-CoA dehydrogenase (Etf complex) (EC 1.3.1.109), encoded by OCPOBL_18970.